Gut microbiome atlas model msp_0659: Terpenoid backbone biosynthesis
Organism: Caecibacter massiliensis == Megasphaera hexanoica (metagenomic species pangenome msp_0659)
15 reactions.
The model file names no subsystems; reactions are grouped by the subsystem or pathway that their identifiers have in BiGG, VMH, KEGG or MetaCyc, so a group may be only a fragment of its pathway.

1. (R)-Mevalonate:NAD+ oxidoreductase (CoA-acetylating) (rxn01500), EC 1.1.1.88
   2 NAD + CoA + Mevalonic acid ⇌ 2 NADH + 2 H+ + HMG-CoA  (cytosol)

2. ATP:(R)-5-phosphomevalonate phosphotransferase (rxn02322), EC 2.7.4.2
   ATP + 5-phosphomevalonate ⇌ ADP + 5-diphosphomevalonate  (cytosol)

3. ATP:(R)-5-diphosphomevalonate carboxy-lyase (dehydrating) (rxn00829), EC 4.1.1.33
   ATP + 5-diphosphomevalonate → ADP + Phosphate + CO2 + Isopentenyldiphosphate  (cytosol)

4. Dimethylallyl-diphosphate:isopentenyl-diphosphate (rxn01213), EC 2.5.1.1, 2.5.1.10, 2.5.1.29
   Isopentenyldiphosphate + DMAPP → PPi + Geranyldiphosphate  (cytosol)

5. Geranyl-diphosphate:isopentenyl-diphosphate geranyltrans-transferase (rxn01466), EC 2.5.1.1, 2.5.1.10, 2.5.1.29
   Isopentenyldiphosphate + Geranyldiphosphate → PPi + Farnesyldiphosphate  (cytosol)

6. trans,trans-Farnesyl-diphosphate:isopentenyl-diphosphate (rxn01486), EC 2.5.1.29
   Isopentenyldiphosphate + Farnesyldiphosphate → PPi + Geranylgeranyl diphosphate  (cytosol)

7. decaprenyl synthase (rxn10785), EC 2.5.1.91
   7 Isopentenyldiphosphate + Farnesyldiphosphate → 7 PPi + all trans Decaprenyl diphosphate  (cytosol)

8. di-trans,poly-cis-Decaprenyl-diphosphate:isopentenyl-diphosphate (rxn04308), EC 2.5.1.31
   7 Isopentenyldiphosphate + trans,trans,cis-Geranylgeranyl diphosphate → 7 PPi + Bactoprenyl diphosphate  (cytosol)

9. CTP: 2-C-Methyl-D-erythritol 4-phosphate cytidylyltransferase (rxn03907), EC 2.7.7.60
   CTP + 2-C-methyl-D-erythritol4-phosphate ⇌ PPi + 4--cytidine5-diphospho-2-C-methyl-D-erythritol  (cytosol)

10. ATP: 4-(Cytidine 5'-diphospho)-2-C-methyl-D-erythritol (rxn03908), EC 2.7.1.148
   ATP + 4--cytidine5-diphospho-2-C-methyl-D-erythritol ⇌ ADP + 2-phospho-4--cytidine5-diphospho-2-C-methyl-D-erythritol  (cytosol)

11. 2-Phospho-4-(cytidine 5'-diphospho)-2-C-methyl-D-erythritol (rxn03910), EC 4.6.1.12
   CMP + 2-C-methyl-D-erythritol2-4-cyclodiphosphate → 2-phospho-4--cytidine5-diphospho-2-C-methyl-D-erythritol  (cytosol)

12. 1-Deoxy-D-xylulose-5-phosphate isomeroreductase (rxn03958), EC 1.1.1.267
   NADP + 2-C-methyl-D-erythritol4-phosphate ⇌ NADPH + H+ + 1-deoxy-D-xylulose5-phosphate  (cytosol)

13. (E)-4-hydroxy-3-methylbut-2-en-1-yl-diphosphate:oxidized ferredoxinoxidoreductase (hydrating) (rxn14070), EC 1.17.7.1
   2-C-methyl-D-erythritol2-4-cyclodiphosphate + 2 Reducedferredoxin ⇌ H2O + 1-Hydroxy-2-methyl-2-butenyl 4-diphosphate + 2 Oxidizedferredoxin  (cytosol)

14. isopentenyl-diphosphate:NAD(P)+ oxidoreductase (rxn04113), EC 1.17.1.2
   NADPH + H+ + 1-Hydroxy-2-methyl-2-butenyl 4-diphosphate → H2O + NADP + Isopentenyldiphosphate  (cytosol)

15. 1-hydroxy-2-methyl-2-(E)-butenyl 4-diphosphate reductase (dmpp) (rxn08352), EC 1.17.1.2
   NADH + H+ + 1-Hydroxy-2-methyl-2-butenyl 4-diphosphate → H2O + NAD + DMAPP  (cytosol)